# Nucleotide metabolism - Ferroplasma acidarmanus
KEGG pathway fac01232
Organism: Ferroplasma acidarmanus (Prokaryotes > Archaea > Thermoplasmatota > Ferroplasma)
The steps and any description are KEGG's general ones. This genome's genes are matched to them by orthology.
Class: Pathway map

## Pyrimidine ribonucleotide biosynthesis, UMP => UDP/UTP,CDP/CTP (module M00052, complete in this genome)
1. UMP <=> UDP. ATP + UMP <=> ADP + UDP (R00158, EC 2.7.4.22). Catalysed by uridylate kinase: FACI_IFERC01G0916.
2. UDP <=> UTP. ATP + UDP <=> ADP + UTP (R00156, EC 2.7.4.6). Catalysed by nucleoside-diphosphate kinase: FACI_IFERC01G1613.
3. UTP => CTP. ATP + UTP + Ammonia <=> ADP + Orthophosphate + CTP (R00571, EC 6.3.4.2). Catalysed by CTP synthase: FACI_IFERC01G0832. Alternatively: ATP + UTP + L-Glutamine + H2O <=> ADP + Orthophosphate + CTP + L-Glutamate (R00573, EC 6.3.4.2). Catalysed by CTP synthase: FACI_IFERC01G0832.
4. CTP <=> CDP. ATP + CDP <=> ADP + CTP (R00570, EC 2.7.4.6). Catalysed by nucleoside-diphosphate kinase: FACI_IFERC01G1613.

## Adenine ribonucleotide biosynthesis, IMP => ADP,ATP (module M00049, complete in this genome)
1. IMP => N6-(1,2-Dicarboxyethyl)-AMP. GTP + IMP + L-Aspartate <=> GDP + Orthophosphate + N6-(1,2-Dicarboxyethyl)-AMP (R01135, EC 6.3.4.4). Catalysed by adenylosuccinate synthase: FACI_IFERC01G0687.
2. N6-(1,2-Dicarboxyethyl)-AMP => AMP. N6-(1,2-Dicarboxyethyl)-AMP <=> Fumarate + AMP (R01083, EC 4.3.2.2). Catalysed by adenylosuccinate lyase: FACI_IFERC01G0515.
3. AMP <=> ADP. ATP + AMP <=> 2 ADP (R00127, EC 2.7.4.3). Catalysed by adenylate kinase: FACI_IFERC01G1158; adenylate kinase: FACI_IFERC01G1592.
4. ADP <=> ATP. ATP + NDP <=> ADP + Nucleoside triphosphate (R00331, EC 2.7.4.6). Catalysed by nucleoside-diphosphate kinase: FACI_IFERC01G1613.

## Deoxyribonucleotide biosynthesis, ADP/GDP/CDP/UDP => dATP/dGTP/dCTP/dUTP (module M00053, partly present)
1. ADP => dADP. dADP + Thioredoxin disulfide + H2O <=> Thioredoxin + ADP (R02017, EC 1.17.4.1). Catalysed by ribonucleoside-diphosphate reductase alpha chain: FACI_IFERC01G0651.
2. dADP <=> dATP. ATP + dADP <=> ADP + dATP (R01137, EC 2.7.4.6). Catalysed by nucleoside-diphosphate kinase: FACI_IFERC01G1613.
3. New starting compound: GDP => dGDP. dGDP + Thioredoxin disulfide + H2O <=> GDP + Thioredoxin (R02019, EC 1.17.4.1). Catalysed by ribonucleoside-diphosphate reductase alpha chain: FACI_IFERC01G0651.
4. dGDP <=> dGTP. ATP + dGDP <=> ADP + dGTP (R01857, EC 2.7.4.6). Catalysed by nucleoside-diphosphate kinase: FACI_IFERC01G1613.
5. New starting compound: CDP => dCDP. dCDP + Thioredoxin disulfide + H2O <=> Thioredoxin + CDP (R02024, EC 1.17.4.1). Catalysed by ribonucleoside-diphosphate reductase alpha chain: FACI_IFERC01G0651.
6. dCDP <=> dCTP. ATP + dCDP <=> ADP + dCTP (R02326, EC 2.7.4.6). Catalysed by nucleoside-diphosphate kinase: FACI_IFERC01G1613.
7. New starting compound: UDP <=> dUDP. dUDP + Thioredoxin disulfide + H2O <=> Thioredoxin + UDP (R02018, EC 1.17.4.1). Catalysed by ribonucleoside-diphosphate reductase alpha chain: FACI_IFERC01G0651.
8. dUDP <=> dUTP. ATP + dUDP <=> ADP + dUTP (R02331, EC 2.7.4.6). Catalysed by nucleoside-diphosphate kinase: FACI_IFERC01G1613.

## Guanine ribonucleotide biosynthesis, IMP => GDP,GTP (module M00050, partly present)
1. IMP => Xanthosine 5'-phosphate. IMP + NAD+ + H2O <=> Xanthosine 5'-phosphate + NADH + H+ (R01130, EC 1.1.1.205). Catalysed by IMP dehydrogenase: FACI_IFERC01G0898.
2. Xanthosine 5'-phosphate => GMP. ATP + Xanthosine 5'-phosphate + Ammonia <=> AMP + Diphosphate + GMP (R01230, EC 6.3.5.2). Catalysed by GMP synthase (glutamine-hydrolysing): FACI_IFERC01G0887. Alternatively: ATP + Xanthosine 5'-phosphate + L-Glutamine + H2O <=> AMP + Diphosphate + GMP + L-Glutamate (R01231, EC 6.3.5.2). Catalysed by GMP synthase (glutamine-hydrolysing): FACI_IFERC01G0887.
3. GMP <=> GDP. Reaction R00332. No gene is listed for this step.
4. GDP <=> GTP. ATP + GDP <=> ADP + GTP (R00330, EC 2.7.4.6). Catalysed by nucleoside-diphosphate kinase: FACI_IFERC01G1613.

## Further reactions
- dTMP => dTDP. ATP + dTMP <=> ADP + dTDP (R02094, EC 2.7.4.9). Catalysed by dTMP kinase: FACI_IFERC01G0997.
- dTDP <=> dTTP. ATP + dTDP <=> ADP + dTTP (R02093, EC 2.7.4.6). Catalysed by nucleoside-diphosphate kinase: FACI_IFERC01G1613.
- IMP => Inosine. IMP + H2O <=> Inosine + Orthophosphate (R01126, EC 3.1.3.5). Catalysed by 5'/3'-nucleotidase: FACI_IFERC01G0224.
- AMP => Adenosine. AMP + H2O <=> Adenosine + Orthophosphate (R00183, EC 3.1.3.5). Catalysed by 5'/3'-nucleotidase: FACI_IFERC01G0224.
- GMP => Guanosine. GMP + H2O <=> Guanosine + Orthophosphate (R01227, EC 3.1.3.5). Catalysed by 5'/3'-nucleotidase: FACI_IFERC01G0224.
- dGMP => Deoxyguanosine. dGMP + H2O <=> Deoxyguanosine + Orthophosphate (R01968, EC 3.1.3.5). Catalysed by 5'/3'-nucleotidase: FACI_IFERC01G0224.
- UMP => Uridine. UMP + H2O <=> Uridine + Orthophosphate (R00963, EC 3.1.3.5). Catalysed by 5'/3'-nucleotidase: FACI_IFERC01G0224.
- CMP => Cytidine. CMP + H2O <=> Cytidine + Orthophosphate (R00511, EC 3.1.3.5). Catalysed by 5'/3'-nucleotidase: FACI_IFERC01G0224.
- Cytidine => CMP. ATP + Cytidine <=> ADP + CMP (R00513, EC 2.7.1.213). Catalysed by nucleoside kinase: FACI_IFERC01G1340.
- CMP <=> CDP. ATP + CMP <=> ADP + CDP (R00512, EC 2.7.4.25). Catalysed by CMP/dCMP kinase: FACI_IFERC01G1160.
- dCMP => dUMP. dCMP + H2O <=> dUMP + Ammonia (R01663, EC 3.5.4.12). Catalysed by dCMP deaminase: FACI_IFERC01G0739.
- dUMP => dUDP. ATP + dUMP <=> ADP + dUDP (R02098, EC 2.7.4.9). Catalysed by dTMP kinase: FACI_IFERC01G0997.
- dUMP => Deoxyuridine. dUMP + H2O <=> Deoxyuridine + Orthophosphate (R02102, EC 3.1.3.5). Catalysed by 5'/3'-nucleotidase: FACI_IFERC01G0224.
- Deoxyuridine => dUMP. ATP + Deoxyuridine <=> ADP + dUMP (R02099, EC 2.7.1.21). Catalysed by thymidine kinase: FACI_IFERC01G1041.
- dCMP => Deoxycytidine. dCMP + H2O <=> Deoxycytidine + Orthophosphate (R01664, EC 3.1.3.5). Catalysed by 5'/3'-nucleotidase: FACI_IFERC01G0224.
- dCMP <=> dCDP. ATP + dCMP <=> ADP + dCDP (R01665, EC 2.7.4.25). Catalysed by CMP/dCMP kinase: FACI_IFERC01G1160.
- dCTP => dUTP. dCTP + H2O <=> dUTP + Ammonia (R02325, EC 3.5.4.13). Catalysed by dCTP deaminase: FACI_IFERC01G1489.
- dTMP => Thymidine. dTMP + H2O <=> Thymidine + Orthophosphate (R01569, EC 3.1.3.5). Catalysed by 5'/3'-nucleotidase: FACI_IFERC01G0224.
- Thymidine => dTMP. ATP + Thymidine <=> ADP + dTMP (R01567, EC 2.7.1.21). Catalysed by thymidine kinase: FACI_IFERC01G1041.
- Inosine <=> IMP. ATP + Inosine <=> ADP + IMP (R01131, EC 2.7.1.73). Catalysed by nucleoside kinase: FACI_IFERC01G1340.
- Xanthosine 5'-phosphate => Xanthosine. Xanthosine 5'-phosphate + H2O <=> Xanthosine + Orthophosphate (R02719, EC 3.1.3.5). Catalysed by 5'/3'-nucleotidase: FACI_IFERC01G0224.
- ATP => ADP. ATP + H2O <=> ADP + Orthophosphate (R00086, EC 3.6.1.15). Catalysed by nucleoside-triphosphatase: FACI_IFERC01G0506.
- Guanosine <=> GMP. ATP + Guanosine <=> ADP + GMP (R01228, EC 2.7.1.73). Catalysed by nucleoside kinase: FACI_IFERC01G1340.
- XTP => Xanthosine 5'-phosphate. XTP + H2O <=> Xanthosine 5'-phosphate + Diphosphate (R02720, EC 3.6.1.66). Catalysed by XTP/dITP diphosphohydrolase: FACI_IFERC01G1108.
- dIDP <=> dITP. ATP + dIDP <=> ADP + dITP (R03530, EC 2.7.4.6). Catalysed by nucleoside-diphosphate kinase: FACI_IFERC01G1613.
- dITP => 2'-Deoxyinosine 5'-phosphate. dITP + H2O <=> 2'-Deoxyinosine 5'-phosphate + Diphosphate (R03531, EC 3.6.1.66). Catalysed by XTP/dITP diphosphohydrolase: FACI_IFERC01G1108.
- 2'-Deoxyinosine 5'-phosphate => Deoxyinosine. 2'-Deoxyinosine 5'-phosphate + H2O <=> Deoxyinosine + Orthophosphate (R12958, EC 3.1.3.5). Catalysed by 5'/3'-nucleotidase: FACI_IFERC01G0224.
- XTP => XDP. XTP + H2O <=> XDP + Orthophosphate (R12589, EC 3.6.1.73). Catalysed by inosine/xanthosine triphosphatase: FACI_IFERC01G0892.
- ITP => IDP. ITP + H2O <=> IDP + Orthophosphate (R00719, EC 3.6.1.73). Catalysed by inosine/xanthosine triphosphatase: FACI_IFERC01G0892.
- IDP <=> ITP. ATP + IDP <=> ADP + ITP (R00722, EC 2.7.4.6). Catalysed by nucleoside-diphosphate kinase: FACI_IFERC01G1613.
- dAMP <=> dADP. ATP + dAMP <=> ADP + dADP (R01547, EC 2.7.4.3). Catalysed by adenylate kinase: FACI_IFERC01G1158; adenylate kinase: FACI_IFERC01G1592.
- dAMP => Deoxyadenosine. dAMP + H2O <=> Deoxyadenosine + Orthophosphate (R02088, EC 3.1.3.5). Catalysed by 5'/3'-nucleotidase: FACI_IFERC01G0224.

## Modules complete in this genome
- Adenine ribonucleotide biosynthesis, IMP => ADP,ATP (M00049)
- Pyrimidine ribonucleotide biosynthesis, UMP => UDP/UTP,CDP/CTP (M00052)
